De Novo Triacylglycerol Biosynthesis TG(i-22:0/21:0/i-20:0) (SMP0041895, PW042799)

Organism: Homo sapiens
Category: Metabolite Pathway / Metabolic

Summary:
A triglyceride (TG, triacylglycerol, TAG, or triacylglyceride) is an ester derived from glycerol and three fatty acids. Triglycerides are the main constituents of body fat in humans and other animals, as well as vegetable fat. They are also present in the blood to enable the bidirectional transference of adipose fat and blood glucose from the liver, and are a major component of human skin oils. (Wikipedia) De novo biosynthesis of triglycerides is also known as the phosphatidic acid pathway, and it is mainly associated with the liver and adipose tissue. All membrane-localized enzymes are coloured dark green in the image. First, dihydroxyacetone phosphate (or glycerone phosphate) from glycolysis is used by the cytosolic enzyme glycerol-3-phosphate dehydrogenase [NAD(+)] to synthesize sn-glycerol 3-phosphate. Second, the mitochondrial outer membrane enzyme glycerol-3-phosphate acyltransferase esterifies an acyl-group to the sn-1 position of sn-glycerol 3-phosphate to form 1-acyl-sn-glycerol 3-phosphate (lysophosphatidic acid or LPA). The next three steps are localized to the endoplasmic reticulum membrane. The enzyme 1-acyl-sn-glycerol-3-phosphate acyltransferase converts LPA into phosphatidic acid (1,2-diacyl-sn-glycerol 3-phosphate) by esterifying an acyl-group to the sn-2 position of the glycerol backbone. Next, magnesium-dependent phosphatidate phosphatase catalyzes the conversion of phosphatidic acid into diacylglycerol. Last, the enzyme diacylglycerol O-acyltransferase synthesizes triacylglycerol from diacylglycerol and a fatty acyl-CoA.

Reactions and transport:
1. NADH + Dihydroxyacetone phosphate + Hydrogen Ion => NAD + Glycerol 3-phosphate; enzyme: Glycerol-3-phosphate dehydrogenase [NAD(+)], cytoplasmic (GPD1)
2. Isodocosanoyl-CoA + Glycerol 3-phosphate => Coenzyme A + LPA(i-22:0/0:0); enzyme: Glycerol-3-phosphate acyltransferase 1, mitochondrial (GPAM)
3. Heneicosanoyl-CoA + LPA(i-22:0/0:0) => Coenzyme A + PA(i-22:0/21:0); enzyme: 1-acyl-sn-glycerol-3-phosphate acyltransferase alpha (AGPAT1)
4. Water + PA(i-22:0/21:0) => DG(i-22:0/21:0/0:0) + Phosphate; enzyme: Phosphatidate phosphatase LPIN1 (LPIN1)
5. DG(i-22:0/21:0/0:0) + Isoeicosanoyl-CoA => Coenzyme A + TG(i-22:0/21:0/i-20:0); enzyme: Diacylglycerol O-acyltransferase 1 (DGAT1)

Linked pathways:
Glycolysis via Dihydroxyacetone phosphate

Proteins:
Glycerol-3-phosphate acyltransferase 1, mitochondrial (GPAM, Q9HCL2); Glycerol-3-phosphate dehydrogenase [NAD(+)], cytoplasmic (GPD1, P21695); 1-acyl-sn-glycerol-3-phosphate acyltransferase alpha (AGPAT1, Q99943); Diacylglycerol O-acyltransferase 1 (DGAT1, O75907); Phosphatidate phosphatase LPIN1 (LPIN1, Q14693)

Metabolites:
Coenzyme A; DG(i-22:0/21:0/0:0); Dihydroxyacetone phosphate; Glycerol 3-phosphate; Heneicosanoyl-CoA; Hydrogen Ion; Isodocosanoyl-CoA; Isoeicosanoyl-CoA; LPA(i-22:0/0:0); NAD; NADH; PA(i-22:0/21:0); Phosphate; TG(i-22:0/21:0/i-20:0); Water

References:
PMID 18238778, PMID 21873652, PMID 16214399, PMID 8944226, PMID 24549054, PMID 7772607, PMID 14702039, PMID 17974005